MetaCyc:CMP phosphorylation in an organism or community that the file does not name
Subsystem of Model Exported from COBRA Toolbox (emilpaulitz/PCM), a genome-scale metabolic model of an organism or community that the file does not name. It holds 3 reactions and 1 gene.

1. ATP:CMP phosphotransferase (R00512), EC 2.7.4.14, 2.7.4.25
   Adenosine 5-triphosphate + Cytidine 5-monophosphate + 0.447799 prot_standard => Adenosine 5-diphosphate + CDP  (chloroplast)
   Rhea 11600, 11601; KEGG R00512; MetaNetX MNXR190870
   Note: Imported from aragem model, gpr from Uniprot

2. ATP:CMP phosphotransferase (reversible) (R00512_REV), EC 2.7.4.14, 2.7.4.25
   Adenosine 5-diphosphate + CDP + 0.447799 prot_standard => Adenosine 5-triphosphate + Cytidine 5-monophosphate  (chloroplast)
   Rhea 11600, 11601; KEGG R00512; MetaNetX MNXR190870
   Note: Imported from aragem model, gpr from Uniprot

3. ATP:CDP phosphotransferase (R00570), EC 2.7.4.6
   Adenosine 5-triphosphate + CDP + 0.00284732 prot_G01449 => Adenosine 5-diphosphate + Cytidine triphosphate  (chloroplast)
   Genes: ATTsu_0_5G62040
   Rhea 25237, 25238; KEGG R00570; MetaNetX MNXR188503